Reactions with no subsystem in an organism or community that the file does not name
Subsystem of bg11-EX_photon_e:127.48-EX_fe2_e:6.61eminus05-EX_fe3_e:6.02eminus05-deletion_IsiA_24h_30Context_Model (extrevaro/e-merlin), a genome-scale metabolic model of an organism or community that the file does not name. It holds 1 reaction and 2 genes.

1. Ferredoxin thioredoxin reductase, EC 1.8.7.2
   2 H+ + 2 Reduced ferredoxin + Oxidized thioredoxin → 2 Oxidized ferredoxin + Reduced thioredoxin  (cytosol)
   Genes: SGL_RS14680 and SGL_RS14935